v4.1.2 (JBiaggi/GECKO): Histidine metabolism
Organism: Yarrowia lipolytica
50 reactions and 11 genes.

1. aldehyde dehydrogenase (3-aminopropanal, NAD), EC 1.2.1.3
   0.0616875 prot_Q6CD79 + 3-aminopropanal + H2O + NAD → beta-alanine + 2 H+ + NADH  (cytoplasm)
   Genes: YALI0C03025g
   Evidence: PMID 12586697
   Note: Reaction included due to bidirectional BLAST with S. cerevisiae gene, added by getModelFromHomology

2. aldehyde dehydrogenase (3-aminopropanal, NAD), EC 1.2.1.3
   0.0615799 prot_Q6C9V7 + 3-aminopropanal + H2O + NAD → beta-alanine + 2 H+ + NADH  (cytoplasm)
   Genes: YALI0D07942g
   Evidence: PMID 12586697
   Note: Reaction included due to bidirectional BLAST with S. cerevisiae gene, added by getModelFromHomology

3. aldehyde dehydrogenase (3-aminopropanal, NAD), EC 1.2.1.3
   0.0654201 prot_Q6C7J6 + 3-aminopropanal + H2O + NAD → beta-alanine + 2 H+ + NADH  (cytoplasm)
   Genes: YALI0E00264g
   Evidence: PMID 12586697
   Note: Reaction included due to bidirectional BLAST with S. cerevisiae gene, added by getModelFromHomology

4. aldehyde dehydrogenase (3-aminopropanal, NAD), EC 1.2.1.3
   0.0649028 prot_Q6C2W9 + 3-aminopropanal + H2O + NAD → beta-alanine + 2 H+ + NADH  (cytoplasm)
   Genes: YALI0F04444g
   Evidence: PMID 12586697
   Note: Reaction included due to bidirectional BLAST with S. cerevisiae gene, added by getModelFromHomology

5. aldehyde dehydrogenase (acetaldehyde, NADP), EC 1.2.1.4
   0.0616875 prot_Q6CD79 + acetaldehyde + H2O + NADP(+) → acetate + 2 H+ + NADPH  (cytoplasm)
   Genes: YALI0C03025g
   Evidence: PMID 15256563
   Note: Reaction included due to orthology with S. cerevisiae gene, added by getModelFromHomology

6. aldehyde dehydrogenase (acetaldehyde, NADP), EC 1.2.1.4
   0.0615799 prot_Q6C9V7 + acetaldehyde + H2O + NADP(+) → acetate + 2 H+ + NADPH  (cytoplasm)
   Genes: YALI0D07942g
   Evidence: PMID 15256563
   Note: Reaction included due to orthology with S. cerevisiae gene, added by getModelFromHomology

7. aldehyde dehydrogenase (acetaldehyde, NADP), EC 1.2.1.4
   0.0654201 prot_Q6C7J6 + acetaldehyde + H2O + NADP(+) → acetate + 2 H+ + NADPH  (cytoplasm)
   Genes: YALI0E00264g
   Evidence: PMID 15256563
   Note: Reaction included due to orthology with S. cerevisiae gene, added by getModelFromHomology

8. aldehyde dehydrogenase (acetaldehyde, NADP), EC 1.2.1.4
   0.0649028 prot_Q6C2W9 + acetaldehyde + H2O + NADP(+) → acetate + 2 H+ + NADPH  (cytoplasm)
   Genes: YALI0F04444g
   Evidence: PMID 15256563
   Note: Reaction included due to orthology with S. cerevisiae gene, added by getModelFromHomology

9. aldehyde dehydrogenase (acetylaldehyde, NAD), EC 1.2.1.5
   0.0616875 prot_Q6CD79 [cytoplasm] + acetaldehyde [mitochondrion] + H2O [mitochondrion] + NAD [mitochondrion] → acetate [mitochondrion] + 2 H+ [mitochondrion] + NADH [mitochondrion]
   Genes: YALI0C03025g
   Evidence: PMID 15256563
   Note: Reaction included due to orthology with S. cerevisiae gene, added by getModelFromHomology

10. aldehyde dehydrogenase (acetylaldehyde, NAD), EC 1.2.1.5
   0.0615799 prot_Q6C9V7 [cytoplasm] + acetaldehyde [mitochondrion] + H2O [mitochondrion] + NAD [mitochondrion] → acetate [mitochondrion] + 2 H+ [mitochondrion] + NADH [mitochondrion]
   Genes: YALI0D07942g
   Evidence: PMID 15256563
   Note: Reaction included due to orthology with S. cerevisiae gene, added by getModelFromHomology

11. aldehyde dehydrogenase (acetylaldehyde, NAD), EC 1.2.1.5
   0.0654201 prot_Q6C7J6 [cytoplasm] + acetaldehyde [mitochondrion] + H2O [mitochondrion] + NAD [mitochondrion] → acetate [mitochondrion] + 2 H+ [mitochondrion] + NADH [mitochondrion]
   Genes: YALI0E00264g
   Evidence: PMID 15256563
   Note: Reaction included due to orthology with S. cerevisiae gene, added by getModelFromHomology

12. aldehyde dehydrogenase (acetylaldehyde, NAD), EC 1.2.1.5
   0.0649028 prot_Q6C2W9 [cytoplasm] + acetaldehyde [mitochondrion] + H2O [mitochondrion] + NAD [mitochondrion] → acetate [mitochondrion] + 2 H+ [mitochondrion] + NADH [mitochondrion]
   Genes: YALI0F04444g
   Evidence: PMID 15256563
   Note: Reaction included due to orthology with S. cerevisiae gene, added by getModelFromHomology

13. aldehyde dehydrogenase (acetylaldehyde, NADP), EC 1.2.1.5
   0.0616875 prot_Q6CD79 [cytoplasm] + acetaldehyde [mitochondrion] + H2O [mitochondrion] + NADP(+) [mitochondrion] → acetate [mitochondrion] + 2 H+ [mitochondrion] + NADPH [mitochondrion]
   Genes: YALI0C03025g
   Evidence: PMID 15256563
   Note: Reaction included due to orthology with S. cerevisiae gene, added by getModelFromHomology

14. aldehyde dehydrogenase (acetylaldehyde, NADP), EC 1.2.1.5
   0.0615799 prot_Q6C9V7 [cytoplasm] + acetaldehyde [mitochondrion] + H2O [mitochondrion] + NADP(+) [mitochondrion] → acetate [mitochondrion] + 2 H+ [mitochondrion] + NADPH [mitochondrion]
   Genes: YALI0D07942g
   Evidence: PMID 15256563
   Note: Reaction included due to orthology with S. cerevisiae gene, added by getModelFromHomology

15. aldehyde dehydrogenase (acetylaldehyde, NADP), EC 1.2.1.5
   0.0654201 prot_Q6C7J6 [cytoplasm] + acetaldehyde [mitochondrion] + H2O [mitochondrion] + NADP(+) [mitochondrion] → acetate [mitochondrion] + 2 H+ [mitochondrion] + NADPH [mitochondrion]
   Genes: YALI0E00264g
   Evidence: PMID 15256563
   Note: Reaction included due to orthology with S. cerevisiae gene, added by getModelFromHomology

16. aldehyde dehydrogenase (acetylaldehyde, NADP), EC 1.2.1.5
   0.0649028 prot_Q6C2W9 [cytoplasm] + acetaldehyde [mitochondrion] + H2O [mitochondrion] + NADP(+) [mitochondrion] → acetate [mitochondrion] + 2 H+ [mitochondrion] + NADPH [mitochondrion]
   Genes: YALI0F04444g
   Evidence: PMID 15256563
   Note: Reaction included due to orthology with S. cerevisiae gene, added by getModelFromHomology

17. aldehyde dehydrogenase (indole-3-acetaldehyde, NAD), EC 1.2.1.5
   0.0616875 prot_Q6CD79 [cytoplasm] + H2O [mitochondrion] + indol-3-ylacetaldehyde [mitochondrion] + NAD [mitochondrion] → 2 H+ [mitochondrion] + indole-3-acetate [mitochondrion] + NADH [mitochondrion]
   Genes: YALI0C03025g
   Note: Reaction included due to orthology with S. cerevisiae gene, added by getModelFromHomology

18. aldehyde dehydrogenase (indole-3-acetaldehyde, NAD), EC 1.2.1.5
   0.0615799 prot_Q6C9V7 [cytoplasm] + H2O [mitochondrion] + indol-3-ylacetaldehyde [mitochondrion] + NAD [mitochondrion] → 2 H+ [mitochondrion] + indole-3-acetate [mitochondrion] + NADH [mitochondrion]
   Genes: YALI0D07942g
   Note: Reaction included due to orthology with S. cerevisiae gene, added by getModelFromHomology

19. aldehyde dehydrogenase (indole-3-acetaldehyde, NAD), EC 1.2.1.5
   0.0654201 prot_Q6C7J6 [cytoplasm] + H2O [mitochondrion] + indol-3-ylacetaldehyde [mitochondrion] + NAD [mitochondrion] → 2 H+ [mitochondrion] + indole-3-acetate [mitochondrion] + NADH [mitochondrion]
   Genes: YALI0E00264g
   Note: Reaction included due to orthology with S. cerevisiae gene, added by getModelFromHomology

20. aldehyde dehydrogenase (indole-3-acetaldehyde, NAD), EC 1.2.1.5
   0.0649028 prot_Q6C2W9 [cytoplasm] + H2O [mitochondrion] + indol-3-ylacetaldehyde [mitochondrion] + NAD [mitochondrion] → 2 H+ [mitochondrion] + indole-3-acetate [mitochondrion] + NADH [mitochondrion]
   Genes: YALI0F04444g
   Note: Reaction included due to orthology with S. cerevisiae gene, added by getModelFromHomology

21. aldehyde dehydrogenase (indole-3-acetaldehyde, NADP), EC 1.2.1.4
   0.0616875 prot_Q6CD79 + H2O + indol-3-ylacetaldehyde + NADP(+) → 2 H+ + indole-3-acetate + NADPH  (cytoplasm)
   Genes: YALI0C03025g
   Note: Reaction included due to orthology with S. cerevisiae gene, added by getModelFromHomology

22. aldehyde dehydrogenase (indole-3-acetaldehyde, NADP), EC 1.2.1.4
   0.0615799 prot_Q6C9V7 + H2O + indol-3-ylacetaldehyde + NADP(+) → 2 H+ + indole-3-acetate + NADPH  (cytoplasm)
   Genes: YALI0D07942g
   Note: Reaction included due to orthology with S. cerevisiae gene, added by getModelFromHomology

23. aldehyde dehydrogenase (indole-3-acetaldehyde, NADP), EC 1.2.1.4
   0.0654201 prot_Q6C7J6 + H2O + indol-3-ylacetaldehyde + NADP(+) → 2 H+ + indole-3-acetate + NADPH  (cytoplasm)
   Genes: YALI0E00264g
   Note: Reaction included due to orthology with S. cerevisiae gene, added by getModelFromHomology

24. aldehyde dehydrogenase (indole-3-acetaldehyde, NADP), EC 1.2.1.4
   0.0649028 prot_Q6C2W9 + H2O + indol-3-ylacetaldehyde + NADP(+) → 2 H+ + indole-3-acetate + NADPH  (cytoplasm)
   Genes: YALI0F04444g
   Note: Reaction included due to orthology with S. cerevisiae gene, added by getModelFromHomology

25. aldehyde dehydrogenase (indole-3-acetaldehyde, NADP), EC 1.2.1.5
   0.0616875 prot_Q6CD79 [cytoplasm] + H2O [mitochondrion] + indol-3-ylacetaldehyde [mitochondrion] + NADP(+) [mitochondrion] → 2 H+ [mitochondrion] + indole-3-acetate [mitochondrion] + NADPH [mitochondrion]
   Genes: YALI0C03025g
   Evidence: PMID 9675847
   Note: Reaction included due to orthology with S. cerevisiae gene, added by getModelFromHomology

26. aldehyde dehydrogenase (indole-3-acetaldehyde, NADP), EC 1.2.1.5
   0.0615799 prot_Q6C9V7 [cytoplasm] + H2O [mitochondrion] + indol-3-ylacetaldehyde [mitochondrion] + NADP(+) [mitochondrion] → 2 H+ [mitochondrion] + indole-3-acetate [mitochondrion] + NADPH [mitochondrion]
   Genes: YALI0D07942g
   Evidence: PMID 9675847
   Note: Reaction included due to orthology with S. cerevisiae gene, added by getModelFromHomology

27. aldehyde dehydrogenase (indole-3-acetaldehyde, NADP), EC 1.2.1.5
   0.0654201 prot_Q6C7J6 [cytoplasm] + H2O [mitochondrion] + indol-3-ylacetaldehyde [mitochondrion] + NADP(+) [mitochondrion] → 2 H+ [mitochondrion] + indole-3-acetate [mitochondrion] + NADPH [mitochondrion]
   Genes: YALI0E00264g
   Evidence: PMID 9675847
   Note: Reaction included due to orthology with S. cerevisiae gene, added by getModelFromHomology

28. aldehyde dehydrogenase (indole-3-acetaldehyde, NADP), EC 1.2.1.5
   0.0649028 prot_Q6C2W9 [cytoplasm] + H2O [mitochondrion] + indol-3-ylacetaldehyde [mitochondrion] + NADP(+) [mitochondrion] → 2 H+ [mitochondrion] + indole-3-acetate [mitochondrion] + NADPH [mitochondrion]
   Genes: YALI0F04444g
   Evidence: PMID 9675847
   Note: Reaction included due to orthology with S. cerevisiae gene, added by getModelFromHomology

29. aldehyde dehydrogenase (phenylacetaldehyde, NAD), EC 1.2.1.3
   0.2961 prot_Q6CD79 + H2O + NAD + phenylacetaldehyde → 2 H+ + NADH + phenylacetic acid  (cytoplasm)
   Genes: YALI0C03025g
   Evidence: PMID 8801420
   Note: Reaction included due to bidirectional BLAST with S. cerevisiae gene, added by getModelFromHomology

30. aldehyde dehydrogenase (phenylacetaldehyde, NAD), EC 1.2.1.3
   0.295583 prot_Q6C9V7 + H2O + NAD + phenylacetaldehyde → 2 H+ + NADH + phenylacetic acid  (cytoplasm)
   Genes: YALI0D07942g
   Evidence: PMID 8801420
   Note: Reaction included due to bidirectional BLAST with S. cerevisiae gene, added by getModelFromHomology

31. aldehyde dehydrogenase (phenylacetaldehyde, NAD), EC 1.2.1.3
   0.314017 prot_Q6C7J6 + H2O + NAD + phenylacetaldehyde → 2 H+ + NADH + phenylacetic acid  (cytoplasm)
   Genes: YALI0E00264g
   Evidence: PMID 8801420
   Note: Reaction included due to bidirectional BLAST with S. cerevisiae gene, added by getModelFromHomology

32. aldehyde dehydrogenase (phenylacetaldehyde, NAD), EC 1.2.1.3
   0.311533 prot_Q6C2W9 + H2O + NAD + phenylacetaldehyde → 2 H+ + NADH + phenylacetic acid  (cytoplasm)
   Genes: YALI0F04444g
   Evidence: PMID 8801420
   Note: Reaction included due to bidirectional BLAST with S. cerevisiae gene, added by getModelFromHomology

33. Aminobutyraldehyde dehydrogenase, EC 1.2.1.5
   0.0616875 prot_Q6CD79 [cytoplasm] + 4-aminobutanal [mitochondrion] + H2O [mitochondrion] + NAD [mitochondrion] → gamma-aminobutyrate [mitochondrion] + 2 H+ [mitochondrion] + NADH [mitochondrion]
   Genes: YALI0C03025g

34. Aminobutyraldehyde dehydrogenase, EC 1.2.1.5
   0.0615799 prot_Q6C9V7 [cytoplasm] + 4-aminobutanal [mitochondrion] + H2O [mitochondrion] + NAD [mitochondrion] → gamma-aminobutyrate [mitochondrion] + 2 H+ [mitochondrion] + NADH [mitochondrion]
   Genes: YALI0D07942g

35. Aminobutyraldehyde dehydrogenase, EC 1.2.1.5
   0.0654201 prot_Q6C7J6 [cytoplasm] + 4-aminobutanal [mitochondrion] + H2O [mitochondrion] + NAD [mitochondrion] → gamma-aminobutyrate [mitochondrion] + 2 H+ [mitochondrion] + NADH [mitochondrion]
   Genes: YALI0E00264g

36. Aminobutyraldehyde dehydrogenase, EC 1.2.1.5
   0.0649028 prot_Q6C2W9 [cytoplasm] + 4-aminobutanal [mitochondrion] + H2O [mitochondrion] + NAD [mitochondrion] → gamma-aminobutyrate [mitochondrion] + 2 H+ [mitochondrion] + NADH [mitochondrion]
   Genes: YALI0F04444g

37. ATP phosphoribosyltransferase, EC 2.4.2.17
   3.29846 prot_Q99145 + ATP + PRPP → 5-phosphoribosyl-ATP + diphosphate  (cytoplasm)
   Genes: YALI0C05170g
   Note: Reaction included due to bidirectional BLAST with S. cerevisiae gene, added by getModelFromHomology

38. phosphoribosyl-ATP pyrophosphatase, EC 1.1.1.23, 3.5.4.19, 3.6.1.31
   0.728333 prot_Q6CGV2 + 5-phosphoribosyl-ATP + H2O → 1-(5-phosphoribosyl)-5'-AMP + diphosphate + H+  (cytoplasm)
   Genes: YALI0A15950g
   Note: Reaction included due to bidirectional BLAST with S. cerevisiae gene, added by getModelFromHomology

39. phosphoribosyl-AMP cyclohydrolase, EC 1.1.1.23, 3.5.4.19, 3.6.1.31
   0.728333 prot_Q6CGV2 + 1-(5-phosphoribosyl)-5'-AMP + H2O → 1-(5-phospho-D-ribosyl)-5-[(5-phospho-D-ribosylamino)methylideneamino]imidazole-4-carboxamide  (cytoplasm)
   Genes: YALI0A15950g
   Evidence: PMID 7049842
   Note: Reaction included due to bidirectional BLAST with S. cerevisiae gene, added by getModelFromHomology

40. 1-(5-phosphoribosyl)-5-[(5-phosphoribosylamino)methylideneamino)imidazole-4-carboxamide isomerase, EC 5.3.1.16
   0.252587 prot_Q6C2U0 + 1-(5-phospho-D-ribosyl)-5-[(5-phospho-D-ribosylamino)methylideneamino]imidazole-4-carboxamide → 5-[(5-phospho-1-deoxy-D-ribulos-1-ylamino)methylideneamino]-1-(5-phospho-D-ribosyl)imidazole-4-carboxamide  (cytoplasm)
   Genes: YALI0F05192g
   Note: Reaction included due to orthology and bidirectional BLAST with S. cerevisiae gene, added by getModelFromHomology

41. Imidazole-glycerol-3-phosphate synthase, EC 2.4.2.-, 4.1.3.-
   0.00267501 prot_Q6CCR8 + 5-[(5-phospho-1-deoxy-D-ribulos-1-ylamino)methylideneamino]-1-(5-phospho-D-ribosyl)imidazole-4-carboxamide + L-glutamine → AICAR + D-erythro-1-(imidazol-4-yl)glycerol 3-phosphate + H+ + L-glutamate  (cytoplasm)
   Genes: YALI0C07128g
   Note: Reaction included due to orthology and bidirectional BLAST with S. cerevisiae gene, added by getModelFromHomology

42. imidazoleglycerol-phosphate dehydratase, EC 4.2.1.19
   0.00673333 prot_Q6C3L0 + D-erythro-1-(imidazol-4-yl)glycerol 3-phosphate → 3-(imidazol-4-yl)-2-oxopropyl dihydrogen phosphate + H2O  (cytoplasm)
   Genes: YALI0E33957g
   Note: Reaction included due to orthology and bidirectional BLAST with S. cerevisiae gene, added by getModelFromHomology

43. histidinol-phosphate transaminase, EC 2.6.1.9
   0.00380349 prot_Q6C7F4 + 3-(imidazol-4-yl)-2-oxopropyl dihydrogen phosphate + L-glutamate → 2-oxoglutarate + L-histidinol phosphate  (cytoplasm)
   Genes: YALI0E01254g
   Note: Reaction included due to orthology and bidirectional BLAST with S. cerevisiae gene, added by getModelFromHomology

44. histidinol-phosphatase, EC 3.1.3.15
   0.00467575 prot_Q6C6Z5 + H2O + L-histidinol phosphate → L-histidinol + phosphate  (cytoplasm)
   Genes: YALI0E05049g
   Note: Identified by MENECO to produce biomass components

45. histidinol dehydrogenase, EC 1.1.1.23, 3.5.4.19, 3.6.1.31
   0.728333 prot_Q6CGV2 + H2O + L-histidinol + 2 NAD → 3 H+ + L-histidine + 2 NADH  (cytoplasm)
   Genes: YALI0A15950g
   Note: Reaction included due to bidirectional BLAST with S. cerevisiae gene, added by getModelFromHomology

46. acetaldehyde dehydrogenase, EC 1.2.1.3
   0.0616875 prot_Q6CD79 + acetaldehyde + H2O + NAD → acetate + H+ + NADH  (cytoplasm)
   Genes: YALI0C03025g
   Note: Reaction included due to bidirectional BLAST with S. cerevisiae gene, added by getModelFromHomology

47. acetaldehyde dehydrogenase, EC 1.2.1.3
   0.0615799 prot_Q6C9V7 + acetaldehyde + H2O + NAD → acetate + H+ + NADH  (cytoplasm)
   Genes: YALI0D07942g
   Note: Reaction included due to bidirectional BLAST with S. cerevisiae gene, added by getModelFromHomology

48. acetaldehyde dehydrogenase, EC 1.2.1.3
   0.0654201 prot_Q6C7J6 + acetaldehyde + H2O + NAD → acetate + H+ + NADH  (cytoplasm)
   Genes: YALI0E00264g
   Note: Reaction included due to bidirectional BLAST with S. cerevisiae gene, added by getModelFromHomology

49. acetaldehyde dehydrogenase, EC 1.2.1.3
   0.0649028 prot_Q6C2W9 + acetaldehyde + H2O + NAD → acetate + H+ + NADH  (cytoplasm)
   Genes: YALI0F04444g
   Note: Reaction included due to bidirectional BLAST with S. cerevisiae gene, added by getModelFromHomology

50. raffinose invertase, EC 5.3.1.16
   0.252587 prot_Q6C2U0 [cytoplasm] + raffinose [extracellular] → D-fructose [extracellular] + melibiose [extracellular]
   Genes: YALI0F05192g
   Evidence: PMID 4967422
   Note: Reaction included due to orthology and bidirectional BLAST with S. cerevisiae gene, added by getModelFromHomology